29361.42 (emmamglass/ProbioticsAndWomensHealth): Fructose and mannose metabolism
Organism: Faecalimonas nexilis
10 reactions and 24 genes.
The model file names no subsystems; reactions are grouped by the subsystem or pathway that their identifiers have in BiGG, VMH, KEGG or MetaCyc, so a group may be only a fragment of its pathway.
Identifiers like blab:EYS05_04725 are KEGG genes, often of other species, which seem to stand in for this genome's matching genes.

- beta-D-Mannose + Protein N-pros-phosphohistidine <-> D-mannose-6-phosphate + Protein histidine in the cytosol. Protein-N(pai)-phosphohistidine:sugar N(pai)-phosphotransferase (EC 2.7.1.69), encoded by blab:EYS05_04725 or lga:LGAS_0517 or lzh:D1B17_12095 or too:C7K38_02075 or lsl:LSL_1715 or blab:EYS05_04730 or rum:CK1_13620 or lzh:D1B17_11510.
- D-mannose-6-phosphate <-> 6-O-phosphonato-beta-D-fructofuranose in the cytosol. D-mannose-6-phosphate aldose-ketose-isomerase (EC 5.3.1.8), encoded by srm:SRM_01482.
- ATP + D-Fructose <-> ADP + H+ + 6-O-phosphonato-beta-D-fructofuranose in the cytosol. ATP:D-fructose 6-phosphotransferase (EC 2.7.1.1, 2.7.1.4), encoded by rgn:RGna_13695 or cthm:CFE_0367.
- PPi + 6-O-phosphonato-beta-D-fructofuranose <-> 1,6-di-O-phosphonato-beta-D-fructofuranose + Phosphate + H+ in the cytosol. Diphosphate:Beta-D-Fructose-6-Phosphate 1-Phosphotransferase (EC 2.7.1.90), encoded by rgn:RGna_13130 or csci:HDCHBGLK_00366 or csci:HDCHBGLK_01308.
- D-Fructose + Protein N-pros-phosphohistidine <-> D-fructose-1-phosphate + Protein histidine in the cytosol. Protein-N(pai)-phosphohistidine:sugar N(pai)-phosphotransferase (EC 2.7.1.69), encoded by csci:HDCHBGLK_02453 or rul:UC8_46110.
- ATP + D-fructose-1-phosphate <-> ADP + H+ + D-fructose-1,6-bisphosphate in the cytosol. Fructose-1-Phosphate Kinase (EC 2.7.1.56), encoded by csci:HDCHBGLK_02452.
- D-fructose-1-phosphate <-> Glycerone-phosphate + D-Glyceraldehyde in the cytosol. D-Fructose 1-phosphate D-glyceraldehyde-3-phosphate-lyase (EC 4.1.2.13), encoded by rgn:RGna_08710.
- D-Mannitol + Protein N-pros-phosphohistidine <-> 1-O-phosphonato-D-mannitol + Protein histidine in the cytosol. Protein-N(pai)-phosphohistidine:sugar N(pai)-phosphotransferase (EC 2.7.1.69), encoded by dat:HRM2_08670.
- D-Allose 6-phosphate <-> Allulose 6-phosphate in the cytosol. D-Allose-6-Phosphate Aldose-Ketose-Isomerase (EC 5.3.1.-), encoded by acac:EYQ97_15130 or rum:CK1_36120 or dfg:B0537_15720 or pcay:FRD00_24375.
- D-Mannose1-phosphate + GTP -> PPi + GDP-mannose in the cytosol. Mannose-1-Phosphate Guanylyltransferase (EC 2.7.7.13), encoded by ful:C4N20_04100.